One subsystem of AGORA2 Escherichia coli str clone D i14, a genome-scale metabolic model of Escherichia coli str clone D i14, version 2.01: 1128 reactions (part 3 of 6).

- cytosine [periplasm] + H+ [periplasm] -> cytosine [cytosol] + H+ [cytosol]. cytosine transport in via proton symport, periplasmatic, no gene assigned.
- crotonobetaine [extracellular space] <-> crotonobetaine [periplasm]. crotonobetaine diffusion extracellular to periplasm, no gene assigned.
- crotonobetaine [cytosol] -> crotonobetaine [periplasm]. Crotonobetaine transport, periplasmatic, no gene assigned.
- Cu2+ [extracellular space] <-> Cu2+ [periplasm]. Cu2+ diffusion extracellular to periplasm, no gene assigned.
- ATP [cytosol] + Cu2+ [periplasm] + H2O [cytosol] -> ADP [cytosol] + Cu2+ [cytosol] + H+ [cytosol] + phosphate [cytosol]. Copper transport via ABC system, periplasmatic, no gene assigned.
- ATP [cytosol] + Cu2+ [cytosol] + H2O [cytosol] -> ADP [cytosol] + Cu2+ [periplasm] + H+ [cytosol] + phosphate [cytosol]. Copper export via ATPase, periplasmatic, no gene assigned.
- cerivastatin-M1-glucuronide [extracellular space] <-> cerivastatin-M1-glucuronide [periplasm]. cerivastatin-M1-glucuronide diffusion extracellular to periplasm, no gene assigned.
- cerivastatin-M1-glucuronide [periplasm] + H+ [periplasm] -> cerivastatin-M1-glucuronide [cytosol] + H+ [cytosol]. Glucuronate transport in via proton symport cerivastatin-M1-glucuronide, periplasmatic, no gene assigned.
- cerivastatin-M23-glucuronide [extracellular space] <-> cerivastatin-M23-glucuronide [periplasm]. cerivastatin-M23-glucuronide diffusion extracellular to periplasm, no gene assigned.
- cerivastatin-M23-glucuronide [periplasm] + H+ [periplasm] -> cerivastatin-M23-glucuronide [cytosol] + H+ [cytosol]. Glucuronate transport in via proton symport cerivastatin-M23-glucuronide, periplasmatic, no gene assigned.
- Cytidine [extracellular space] <-> Cytidine [periplasm]. Cytidine diffusion extracellular to periplasm, no gene assigned.
- Cytidine [periplasm] + H+ [periplasm] <-> Cytidine [cytosol] + H+ [cytosol]. Cytidine Transport in via Proton Symport, Reversible, periplasmatic, no gene assigned.
- Deaminated Amiodarone Glucuronide (M14) [extracellular space] <-> Deaminated Amiodarone Glucuronide (M14) [periplasm]. Deaminated Amiodarone Glucuronide (M14) diffusion extracellular to periplasm, no gene assigned.
- Deaminated Amiodarone Glucuronide (M14) [periplasm] + H+ [periplasm] -> Deaminated Amiodarone Glucuronide (M14) [cytosol] + H+ [cytosol]. Glucuronate transport in via proton symport Deaminated Amiodarone Glucuronide (M14), periplasmatic, no gene assigned.
- Deaminated Amiodarone (M5) [cytosol] -> Deaminated Amiodarone (M5) [periplasm]. beta-glucuronidase reaction product export Deaminated Amiodarone (M5), periplasmatic, no gene assigned.
- Deaminated Amiodarone (M5) [extracellular space] <-> Deaminated Amiodarone (M5) [periplasm]. Deaminated Amiodarone (M5) diffusion extracellular to periplasm, no gene assigned.
- 2-deoxyadenosine [extracellular space] <-> 2-deoxyadenosine [periplasm]. 2-deoxyadenosine diffusion extracellular to periplasm, no gene assigned.
- 2-deoxyadenosine [periplasm] + H+ [periplasm] <-> 2-deoxyadenosine [cytosol] + H+ [cytosol]. deoxyadenosine transport in via proton symport reversible, periplasmatic, no gene assigned.
- Diclofenac Acyl Glucuronide [extracellular space] <-> Diclofenac Acyl Glucuronide [periplasm]. Diclofenac Acyl Glucuronide diffusion extracellular to periplasm, no gene assigned.
- Diclofenac Acyl Glucuronide [periplasm] + H+ [periplasm] -> Diclofenac Acyl Glucuronide [cytosol] + H+ [cytosol]. Glucuronate transport in via proton symport Diclofenac Acyl Glucuronide, periplasmatic, no gene assigned.
- Diclofenac [cytosol] -> Diclofenac [periplasm]. beta-glucuronidase reaction product export Diclofenac, periplasmatic, no gene assigned.
- Diclofenac [extracellular space] <-> Diclofenac [periplasm]. Diclofenac diffusion extracellular to periplasm, no gene assigned.
- Deoxycytidine [extracellular space] <-> Deoxycytidine [periplasm]. Deoxycytidine diffusion extracellular to periplasm, no gene assigned.
- Deoxycytidine [periplasm] + H+ [periplasm] <-> Deoxycytidine [cytosol] + H+ [cytosol]. deoxycytidine transport in via proton symport reversible, periplasmatic, no gene assigned.
- Di-N-Desethylamiodarone Glucuronide Conjugate (DDEA_Glc) [extracellular space] <-> Di-N-Desethylamiodarone Glucuronide Conjugate (DDEA_Glc) [periplasm]. Di-N-Desethylamiodarone Glucuronide Conjugate (DDEA_Glc)  diffusion extracellular to periplasm, no gene assigned.
- Di-N-Desethylamiodarone Glucuronide Conjugate (DDEA_Glc) [periplasm] + H+ [periplasm] -> Di-N-Desethylamiodarone Glucuronide Conjugate (DDEA_Glc) [cytosol] + H+ [cytosol]. Glucuronate transport in via proton symport Di-N-Desethylamiodarone Glucuronide Conjugate (DDEA_Glc), periplasmatic, no gene assigned.
- Di-N-Desethylamiodarone (DDEA) [cytosol] -> Di-N-Desethylamiodarone (DDEA) [periplasm]. beta-glucuronidase reaction product export Di-N-Desethylamiodarone (DDEA), periplasmatic, no gene assigned.
- Di-N-Desethylamiodarone (DDEA) [extracellular space] <-> Di-N-Desethylamiodarone (DDEA) [periplasm]. Di-N-Desethylamiodarone (DDEA)  diffusion extracellular to periplasm, no gene assigned.
- Desmethylastemozole Glucuronide [extracellular space] <-> Desmethylastemozole Glucuronide [periplasm]. Desmethylastemozole Glucuronide diffusion extracellular to periplasm, no gene assigned.
- Desmethylastemozole Glucuronide [periplasm] + H+ [periplasm] -> Desmethylastemozole Glucuronide [cytosol] + H+ [cytosol]. Glucuronate transport in via proton symport Desmethylastemozole Glucuronide, periplasmatic, no gene assigned.
- Desmethylastemizole [cytosol] -> Desmethylastemizole [periplasm]. beta-glucuronidase reaction product export Desmethylastemizole, periplasmatic, no gene assigned.
- Desmethylastemizole [extracellular space] <-> Desmethylastemizole [periplasm]. Desmethylastemizole diffusion extracellular to periplasm, no gene assigned.
- Gemcitabine [extracellular space] <-> Gemcitabine [periplasm]. Gemcitabine diffusion extracellular to periplasm, no gene assigned.
- Gemcitabine + H2O + H+ -> 2,2-Difluorodeoxyuridine + Ammonium in the periplasm. Cytidine Deaminase (Gemcitabine), periplasmatic, no gene assigned.
- 2,2-Difluorodeoxyuridine [extracellular space] <-> 2,2-Difluorodeoxyuridine [periplasm]. 2,2-Difluorodeoxyuridine diffusion extracellular to periplasm, no gene assigned.
- Deoxyguanosine [extracellular space] <-> Deoxyguanosine [periplasm]. Deoxyguanosine diffusion extracellular to periplasm, no gene assigned.
- Deoxyguanosine [periplasm] + H+ [periplasm] -> Deoxyguanosine [cytosol] + H+ [cytosol]. deoxyguanosine transport in via proton symport, periplasmatic, no gene assigned.
- 5,6-Dihydro-5-fluorouracil [extracellular space] <-> 5,6-Dihydro-5-fluorouracil [periplasm]. 5,6-Dihydro-5-fluorouracil diffusion extracellular to periplasm, no gene assigned.
- 5,6-Dihydro-5-fluorouracil [periplasm] <-> 5,6-Dihydro-5-fluorouracil [cytosol]. 5,6-Dihydro 5-Fluoro Uracil Transport via Faciliated Diffusion, periplasmatic, no gene assigned.
- Digoxin 16-Glucuronide [extracellular space] <-> Digoxin 16-Glucuronide [periplasm]. Digoxin 16-Glucuronide diffusion extracellular to periplasm, no gene assigned.
- Digoxin 16-Glucuronide [periplasm] + H+ [periplasm] -> Digoxin 16-Glucuronide [cytosol] + H+ [cytosol]. Glucuronate transport in via proton symport Digoxin 16-Glucuronide, periplasmatic, no gene assigned.
- Digoxin [cytosol] -> Digoxin [periplasm]. beta-glucuronidase reaction product export Digoxin, periplasmatic, no gene assigned.
- Digoxin [extracellular space] <-> Digoxin [periplasm]. Digoxin diffusion extracellular to periplasm, no gene assigned.
- Deoxyinosine [extracellular space] <-> Deoxyinosine [periplasm]. Deoxyinosine diffusion extracellular to periplasm, no gene assigned.
- Deoxyinosine [periplasm] + H+ [periplasm] -> Deoxyinosine [cytosol] + H+ [cytosol]. deoxyinosine transport in via proton symport, periplasmatic, no gene assigned.
- Deleobuvir Glucuronide [extracellular space] <-> Deleobuvir Glucuronide [periplasm]. Deleobuvir Glucuronide diffusion extracellular to periplasm, no gene assigned.
- Deleobuvir Glucuronide [periplasm] + H+ [periplasm] -> Deleobuvir Glucuronide [cytosol] + H+ [cytosol]. Glucuronate transport in via proton symport Deleobuvir Glucuronide, periplasmatic, no gene assigned.
- Deleobuvir [cytosol] -> Deleobuvir [periplasm]. beta-glucuronidase reaction product export Deleobuvir, periplasmatic, no gene assigned.
- Deleobuvir [extracellular space] <-> Deleobuvir [periplasm]. Deleobuvir diffusion extracellular to periplasm, no gene assigned.
- Dimethylamine [extracellular space] <-> Dimethylamine [periplasm]. Dimethylamine diffusion extracellular to periplasm, no gene assigned.
- Dimethylamine [periplasm] + H+ [periplasm] <-> Dimethylamine [cytosol] + H+ [cytosol]. Dimethylamine transport via proton symport, reversible, periplasmatic, no gene assigned.
- Dimethyl sulfoxide [extracellular space] <-> Dimethyl sulfoxide [periplasm]. Dimethyl sulfoxide diffusion extracellular to periplasm, no gene assigned.
- Dimethyl sulfide [extracellular space] <-> Dimethyl sulfide [periplasm]. Dimethyl sulfide diffusion extracellular to periplasm, no gene assigned.
- 5-O-Desmethyl Donepezil [cytosol] -> 5-O-Desmethyl Donepezil [periplasm]. beta-glucuronidase reaction product export 5-O-Desmethyl Donepezil, periplasmatic, no gene assigned.
- 5-O-Desmethyl Donepezil [extracellular space] <-> 5-O-Desmethyl Donepezil [periplasm]. 5-O-Desmethyl Donepezil diffusion extracellular to periplasm, no gene assigned.
- 6-O-Desmethyldonepezil [cytosol] -> 6-O-Desmethyldonepezil [periplasm]. beta-glucuronidase reaction product export 6-O-Desmethyldonepezil, periplasmatic, no gene assigned.
- 6-O-Desmethyldonepezil [extracellular space] <-> 6-O-Desmethyldonepezil [periplasm]. 6-O-Desmethyldonepezil diffusion extracellular to periplasm, no gene assigned.
- Donepezil Metabolite M11 [extracellular space] <-> Donepezil Metabolite M11 [periplasm]. Donepezil Metabolite M11 diffusion extracellular to periplasm, no gene assigned.
- Donepezil Metabolite M11 [periplasm] + H+ [periplasm] -> Donepezil Metabolite M11 [cytosol] + H+ [cytosol]. Glucuronate transport in via proton symport Donepezil Metabolite M11, periplasmatic, no gene assigned.
- Donepezil Metabolite M12 [extracellular space] <-> Donepezil Metabolite M12 [periplasm]. Donepezil Metabolite M12 diffusion extracellular to periplasm, no gene assigned.
- Donepezil Metabolite M12 [periplasm] + H+ [periplasm] -> Donepezil Metabolite M12 [cytosol] + H+ [cytosol]. Glucuronate transport in via proton symport Donepezil Metabolite M12, periplasmatic, no gene assigned.
- Donepezil Metabolite M13 [extracellular space] <-> Donepezil Metabolite M13 [periplasm]. Donepezil Metabolite M13 diffusion extracellular to periplasm, no gene assigned.
- Donepezil Metabolite M13 [periplasm] + H+ [periplasm] -> Donepezil Metabolite M13 [cytosol] + H+ [cytosol]. Glucuronate transport in via proton symport Donepezil Metabolite M13, periplasmatic, no gene assigned.
- Donepezil Metabolite M14 [extracellular space] <-> Donepezil Metabolite M14 [periplasm]. Donepezil Metabolite M14 diffusion extracellular to periplasm, no gene assigned.
- Donepezil Metabolite M14 [periplasm] + H+ [periplasm] -> Donepezil Metabolite M14 [cytosol] + H+ [cytosol]. Glucuronate transport in via proton symport Donepezil Metabolite M14, periplasmatic, no gene assigned.
- Donepezil Metabolite M9 [cytosol] -> Donepezil Metabolite M9 [periplasm]. beta-glucuronidase reaction product export Donepezil Metabolite M9, periplasmatic, no gene assigned.
- Donepezil Metabolite M9 [extracellular space] <-> Donepezil Metabolite M9 [periplasm]. Donepezil Metabolite M9 diffusion extracellular to periplasm, no gene assigned.
- Etravarine Dihydroxylated Glucuronide [extracellular space] <-> Etravarine Dihydroxylated Glucuronide [periplasm]. Etravarine Dihydroxylated Glucuronide diffusion extracellular to periplasm, no gene assigned.
- Etravarine Dihydroxylated Glucuronide [periplasm] + H+ [periplasm] -> Etravarine Dihydroxylated Glucuronide [cytosol] + H+ [cytosol]. Glucuronate transport in via proton symport Etravarine Dihydroxylated Glucuronide, periplasmatic, no gene assigned.
- Etravarine Dihydroxylated (M4, M5, M6) [cytosol] -> Etravarine Dihydroxylated (M4, M5, M6) [periplasm]. beta-glucuronidase reaction product export Etravarine Dihydroxylated (M4  M5  M6), periplasmatic, no gene assigned.
- Etravarine Dihydroxylated (M4, M5, M6) [extracellular space] <-> Etravarine Dihydroxylated (M4, M5, M6) [periplasm]. Etravarine Dihydroxylated (M4, M5, M6) diffusion extracellular to periplasm, no gene assigned.
- Dihydroxyvoriconazole Glucuronide [extracellular space] <-> Dihydroxyvoriconazole Glucuronide [periplasm]. Dihydroxyvoriconazole Glucuronide diffusion extracellular to periplasm, no gene assigned.
- Dihydroxyvoriconazole Glucuronide [periplasm] + H+ [periplasm] -> Dihydroxyvoriconazole Glucuronide [cytosol] + H+ [cytosol]. Glucuronate transport in via proton symport Dihydroxyvoriconazole Glucuronide, periplasmatic, no gene assigned.
- Dihydroxyvoriconazole [cytosol] -> Dihydroxyvoriconazole [periplasm]. beta-glucuronidase reaction product export Dihydroxyvoriconazole, periplasmatic, no gene assigned.
- Dihydroxyvoriconazole [extracellular space] <-> Dihydroxyvoriconazole [periplasm]. Dihydroxyvoriconazole diffusion extracellular to periplasm, no gene assigned.
- 2-deoxy-D-ribose [extracellular space] <-> 2-deoxy-D-ribose [periplasm]. 2-deoxy-D-ribose diffusion extracellular to periplasm, no gene assigned.
- ATP [cytosol] + 2-deoxy-D-ribose [periplasm] + H2O [cytosol] -> ADP [cytosol] + 2-deoxy-D-ribose [cytosol] + H+ [cytosol] + phosphate [cytosol]. Deoxyribose transport via ABC system, periplasmatic, no gene assigned.
- Deoxyuridine [extracellular space] <-> Deoxyuridine [periplasm]. Deoxyuridine diffusion extracellular to periplasm, no gene assigned.
- Deoxyuridine [periplasm] + H+ [periplasm] -> Deoxyuridine [cytosol] + H+ [cytosol]. deoxyuridine transport in via proton symport, periplasmatic, no gene assigned.
- Dextrorphan O-Glucuronide [extracellular space] <-> Dextrorphan O-Glucuronide [periplasm]. Dextrorphan O-Glucuronide diffusion extracellular to periplasm, no gene assigned.
- Dextrorphan O-Glucuronide [periplasm] + H+ [periplasm] -> Dextrorphan O-Glucuronide [cytosol] + H+ [cytosol]. Glucuronate transport in via proton symport Dextrorphan O-Glucuronide, periplasmatic, no gene assigned.
- Dextrorphan [cytosol] -> Dextrorphan [periplasm]. beta-glucuronidase reaction product export Dextrorphan, periplasmatic, no gene assigned.
- Dextrorphan [extracellular space] <-> Dextrorphan [periplasm]. Dextrorphan diffusion extracellular to periplasm, no gene assigned.
- Efavirenz Glucuronide [extracellular space] <-> Efavirenz Glucuronide [periplasm]. Efavirenz Glucuronide diffusion extracellular to periplasm, no gene assigned.
- Efavirenz Glucuronide [periplasm] + H+ [periplasm] -> Efavirenz Glucuronide [cytosol] + H+ [cytosol]. Glucuronate transport in via proton symport Efavirenz Glucuronide, periplasmatic, no gene assigned.
- Efavirenz [cytosol] -> Efavirenz [periplasm]. beta-glucuronidase reaction product export Efavirenz, periplasmatic, no gene assigned.
- Efavirenz [extracellular space] <-> Efavirenz [periplasm]. Efavirenz diffusion extracellular to periplasm, no gene assigned.
- Eltrombopag Glucuronide (M2) [extracellular space] <-> Eltrombopag Glucuronide (M2) [periplasm]. Eltrombopag Glucuronide (M2) diffusion extracellular to periplasm, no gene assigned.
- Eltrombopag Glucuronide (M2) [periplasm] + H+ [periplasm] -> Eltrombopag Glucuronide (M2) [cytosol] + H+ [cytosol]. Glucuronate transport in via proton symport Eltrombopag Glucuronide (M2), periplasmatic, no gene assigned.
- Eltrombopag M3 (Glucuronide Conjugate) [extracellular space] <-> Eltrombopag M3 (Glucuronide Conjugate) [periplasm]. Eltrombopag M3 (Glucuronide Conjugate) diffusion extracellular to periplasm, no gene assigned.
- Eltrombopag M3 (Glucuronide Conjugate) [periplasm] + H+ [periplasm] -> Eltrombopag M3 (Glucuronide Conjugate) [cytosol] + H+ [cytosol]. Glucuronate transport in via proton symport Eltrombopag M3 (Glucuronide Conjugate), periplasmatic, no gene assigned.
- Eltrombopag M4 (Glucuronide Conjugate) [extracellular space] <-> Eltrombopag M4 (Glucuronide Conjugate) [periplasm]. Eltrombopag M4 (Glucuronide Conjugate) diffusion extracellular to periplasm, no gene assigned.
- Eltrombopag M4 (Glucuronide Conjugate) [periplasm] + H+ [periplasm] -> Eltrombopag M4 (Glucuronide Conjugate) [cytosol] + H+ [cytosol]. Glucuronate transport in via proton symport Eltrombopag M4 (Glucuronide Conjugate), periplasmatic, no gene assigned.
- Eltrombopag [cytosol] -> Eltrombopag [periplasm]. beta-glucuronidase reaction product export Eltrombopag, periplasmatic, no gene assigned.
- Eltrombopag [extracellular space] <-> Eltrombopag [periplasm]. Eltrombopag diffusion extracellular to periplasm, no gene assigned.
- 17beta-estradiol 3-glucosiduronic acid [extracellular space] <-> 17beta-estradiol 3-glucosiduronic acid [periplasm]. 17beta-estradiol 3-glucosiduronic acid diffusion extracellular to periplasm, no gene assigned.
- 17beta-estradiol 3-glucosiduronic acid [periplasm] + H+ [periplasm] -> 17beta-estradiol 3-glucosiduronic acid [cytosol] + H+ [cytosol]. Glucuronate transport in via proton symport estradiol-17-glucuronide, periplasmatic, no gene assigned.
- Estradiol c [cytosol] -> Estradiol c [periplasm]. beta-glucuronidase reaction product export estradiol, periplasmatic, no gene assigned.
- Estradiol c [extracellular space] <-> Estradiol c [periplasm]. estradiol diffusion extracellular to periplasm, no gene assigned.
- 16-Glucuronide-estriol [extracellular space] <-> 16-Glucuronide-estriol [periplasm]. 16-Glucuronide-estriol diffusion extracellular to periplasm, no gene assigned.
- 16-Glucuronide-estriol [periplasm] + H+ [periplasm] -> 16-Glucuronide-estriol [cytosol] + H+ [cytosol]. Glucuronate transport in via proton symport estriol-16-glucuronide, periplasmatic, no gene assigned.
- Estriol c [cytosol] -> Estriol c [periplasm]. beta-glucuronidase reaction product export estriol, periplasmatic, no gene assigned.
- Estriol c [extracellular space] <-> Estriol c [periplasm]. estriol diffusion extracellular to periplasm, no gene assigned.
- estrone 3-glucosiduronic acid [extracellular space] <-> estrone 3-glucosiduronic acid [periplasm]. estrone 3-glucosiduronic acid diffusion extracellular to periplasm, no gene assigned.
- estrone 3-glucosiduronic acid [periplasm] + H+ [periplasm] -> estrone 3-glucosiduronic acid [cytosol] + H+ [cytosol]. Glucuronate transport in via proton symport Estrone-3-glucuronide, periplasmatic, no gene assigned.
- Estrone cytosol [extracellular space] <-> Estrone cytosol [periplasm]. estrone diffusion extracellular to periplasm, no gene assigned.
- Estrone cytosol [cytosol] -> Estrone cytosol [periplasm]. beta-glucuronidase reaction product export estrone, periplasmatic, no gene assigned.
- Ethanolamine [extracellular space] <-> Ethanolamine [periplasm]. etha[c] diffusion extracellular to periplasm, no gene assigned.
- Ethanolamine [periplasm] + H+ [periplasm] -> Ethanolamine [cytosol] + H+ [cytosol]. Ethanolamine transport in via proton symport, periplasmatic, no gene assigned.
- ethanesulfonate [extracellular space] <-> ethanesulfonate [periplasm]. ethanesulfonate diffusion extracellular to periplasm, no gene assigned.
- ATP [cytosol] + ethanesulfonate [periplasm] + H2O [cytosol] -> ADP [cytosol] + ethanesulfonate [cytosol] + H+ [cytosol] + phosphate [cytosol]. ethanesulfonate transport via ABC system, periplasmatic, no gene assigned.
- Ethanol [extracellular space] <-> Ethanol [periplasm]. ethanol diffusion extracellular to periplasm, no gene assigned.
- Ethanol [periplasm] + H+ [periplasm] <-> Ethanol [cytosol] + H+ [cytosol]. ethanol reversible transport via proton symport, periplasmatic, no gene assigned.
- Ezetimibe Glucuronide [extracellular space] <-> Ezetimibe Glucuronide [periplasm]. Ezetimibe Glucuronide diffusion extracellular to periplasm, no gene assigned.
- Ezetimibe Glucuronide [periplasm] + H+ [periplasm] -> Ezetimibe Glucuronide [cytosol] + H+ [cytosol]. Glucuronate transport in via proton symport Ezetimibe Glucuronide, periplasmatic, no gene assigned.
- Ezetimibe [cytosol] -> Ezetimibe [periplasm]. beta-glucuronidase reaction product export Ezetimibe, periplasmatic, no gene assigned.
- Ezetimibe [extracellular space] <-> Ezetimibe [periplasm]. Ezetimibe diffusion extracellular to periplasm, no gene assigned.
- formaldehyde [extracellular space] <-> formaldehyde [periplasm]. formaldehyde diffusion extracellular to periplasm, no gene assigned.
- formaldehyde [periplasm] <-> formaldehyde [cytosol]. Free Diffusion, periplasmatic, no gene assigned.
- 5-Fluorocytosine [extracellular space] <-> 5-Fluorocytosine [periplasm]. 5-Fluorocytosine diffusion extracellular to periplasm, no gene assigned.
- 5-Fluorocytosine [periplasm] <-> 5-Fluorocytosine [cytosol]. 5-fluorocytosine transport via Faciliated Diffusion, periplasmatic, no gene assigned.
- Fe2+ [extracellular space] <-> Fe2+ [periplasm]. Fe2+ diffusion extracellular to periplasm, no gene assigned.
- ATP [cytosol] + Fe2+ [periplasm] + H2O [cytosol] -> ADP [cytosol] + Fe2+ [cytosol] + H+ [cytosol] + phosphate [cytosol]. iron (II) transport via ABC system, periplasmatic, no gene assigned.
- Fe3+ [extracellular space] <-> Fe3+ [periplasm]. Fe3+ diffusion extracellular to periplasm, no gene assigned.
- ATP [cytosol] + Fe3+ [periplasm] + H2O [cytosol] -> ADP [cytosol] + Fe3+ [cytosol] + H+ [cytosol] + phosphate [cytosol]. iron (III) transport via ABC system, periplasmatic (EC 3.6.3.30), no gene assigned.
- Fe3+ [periplasm] -> Fe3+ [cytosol]. iron III transport, periplasmatic, no gene assigned.
- Ferrichrome [extracellular space] <-> Ferrichrome [periplasm]. Ferrichrome diffusion extracellular to periplasm, no gene assigned.
- ATP [cytosol] + Ferrichrome [periplasm] + H2O [cytosol] -> ADP [cytosol] + Ferrichrome [cytosol] + H+ [cytosol] + phosphate [cytosol]. Ferrichrome transport via ABC module, periplasmatic (EC 3.6.3.34), no gene assigned.
- Folate [cytosol] -> Folate [periplasm]. Folate secretion, periplasmatic, no gene assigned.
- Folate [extracellular space] <-> Folate [periplasm]. Folate diffusion extracellular to periplasm, no gene assigned.
- Formate [extracellular space] <-> Formate [periplasm]. Formate diffusion extracellular to periplasm, no gene assigned.
- Formate [periplasm] <-> Formate [cytosol]. formate transport via diffusion, periplasmatic, no gene assigned.
- D-Fructuronate [extracellular space] <-> D-Fructuronate [periplasm]. D-Fructuronate diffusion extracellular to periplasm, no gene assigned.
- D-Fructuronate [periplasm] + H+ [periplasm] <-> D-Fructuronate [cytosol] + H+ [cytosol]. D-fructuronate transport via proton symport, reversible, periplasmatic, no gene assigned.
- D-Fructose [extracellular space] <-> D-Fructose [periplasm]. D-Fructose diffusion extracellular to periplasm, no gene assigned.
- D-Fructose [periplasm] + Phosphoenolpyruvate [cytosol] -> D-Fructose 1-phosphate [cytosol] + Pyruvate [cytosol]. D-fructose transport via PEP:Pyr PTS, periplasmatic, no gene assigned.
- L-Fucose 1-phosphate [extracellular space] <-> L-Fucose 1-phosphate [periplasm]. L-Fucose 1-phosphate diffusion extracellular to periplasm, no gene assigned.
- L-Fucose 1-phosphate [periplasm] + 2 phosphate [cytosol] <-> L-Fucose 1-phosphate [cytosol] + 2 phosphate [periplasm]. Fucose 1-phosphate transport via phosphate antiport, periplasmatic, no gene assigned.
- Fumarate [extracellular space] <-> Fumarate [periplasm]. Fumarate diffusion extracellular to periplasm, no gene assigned.
- Fumarate [periplasm] + 2 H+ [periplasm] -> Fumarate [cytosol] + 2 H+ [cytosol]. Fumarate transport via proton symport (2 H), periplasmatic, no gene assigned.
- Fumarate [cytosol] <-> Fumarate [periplasm]. Fumarate transport via diffusion, periplasmatic, no gene assigned.
- Fumarate [periplasm] + H+ [periplasm] -> Fumarate [cytosol] + H+ [cytosol]. fumarate irreversible transport via symport, periplasmatic, no gene assigned.
- fluvstatin-glucuronide [extracellular space] <-> fluvstatin-glucuronide [periplasm]. fluvstatin-glucuronide diffusion extracellular to periplasm, no gene assigned.
- fluvstatin-glucuronide [periplasm] + H+ [periplasm] -> fluvstatin-glucuronide [cytosol] + H+ [cytosol]. Glucuronate transport in via proton symport fluvstatin-glucuronide, periplasmatic, no gene assigned.
- des-isopropyl-dihydro-fluvastatin-tetranor-glucuronide [extracellular space] <-> des-isopropyl-dihydro-fluvastatin-tetranor-glucuronide [periplasm]. des-isopropyl-dihydro-fluvastatin-tetranor-glucuronide diffusion extracellular to periplasm, no gene assigned.
- des-isopropyl-dihydro-fluvastatin-tetranor-glucuronide [periplasm] + H+ [periplasm] -> des-isopropyl-dihydro-fluvastatin-tetranor-glucuronide [cytosol] + H+ [cytosol]. Glucuronate transport in via proton symport des-isopropyl-dihydro-fluvastatin-tetranor-glucuronide, periplasmatic, no gene assigned.
- des-isopropyl-dihydro-fluvastatin-tetranor [cytosol] -> des-isopropyl-dihydro-fluvastatin-tetranor [periplasm]. beta-glucuronidase reaction product export des-isopropyl-dihydro-fluvastatin-tetranor, periplasmatic, no gene assigned.
- des-isopropyl-dihydro-fluvastatin-tetranor [extracellular space] <-> des-isopropyl-dihydro-fluvastatin-tetranor [periplasm]. des-isopropyl-dihydro-fluvastatin-tetranor diffusion extracellular to periplasm, no gene assigned.
- fluvastatin [cytosol] -> fluvastatin [periplasm]. beta-glucuronidase reaction product export fluvastatin, periplasmatic, no gene assigned.
- fluvastatin [extracellular space] <-> fluvastatin [periplasm]. fluvastatin diffusion extracellular to periplasm, no gene assigned.
- D-Glucose 6-phosphate [extracellular space] <-> D-Glucose 6-phosphate [periplasm]. D-Glucose 6-phosphate diffusion extracellular to periplasm, no gene assigned.
- D-Glucose 6-phosphate [periplasm] + 2 phosphate [cytosol] -> D-Glucose 6-phosphate [cytosol] + 2 phosphate [periplasm]. Glucose-6-phosphate transport via phosphate antiport, periplasmatic, no gene assigned.
- D-Galactonate [extracellular space] <-> D-Galactonate [periplasm]. D-Galactonate diffusion extracellular to periplasm, no gene assigned.
- D-Galactonate [periplasm] + H+ [periplasm] <-> D-Galactonate [cytosol] + H+ [cytosol]. D-galactonate transport via proton symport, reversible, periplasmatic, no gene assigned.
- D-Galactarate [extracellular space] <-> D-Galactarate [periplasm]. D-Galactarate diffusion extracellular to periplasm, no gene assigned.
- D-Galactarate [periplasm] + H+ [periplasm] <-> D-Galactarate [cytosol] + H+ [cytosol]. galactarate transport in via proton symport, periplasmatic, no gene assigned.
- galactitol [extracellular space] <-> galactitol [periplasm]. galactitol diffusion extracellular to periplasm, no gene assigned.
- galactitol [periplasm] + Phosphoenolpyruvate [cytosol] -> Galactitol 1-phosphate [cytosol] + Pyruvate [cytosol]. Galactitol transport via PEP:Pyr PTS, periplasmatic, no gene assigned.
- D-Galacturonate [cytosol] + H+ [cytosol] <-> D-Galacturonate [periplasm] + H+ [periplasm]. galacturonate transport in via proton symport, periplasmatic, no gene assigned.
- D-Galacturonate [extracellular space] <-> D-Galacturonate [periplasm]. D-Galacturonate diffusion extracellular to periplasm, no gene assigned.
- D-Galactose [extracellular space] <-> D-Galactose [periplasm]. D-Galactose diffusion extracellular to periplasm, no gene assigned.
- ATP [cytosol] + D-Galactose [periplasm] + H2O [cytosol] -> ADP [cytosol] + D-Galactose [cytosol] + H+ [cytosol] + phosphate [cytosol]. D-galactose transport via ABC system, periplasmatic (EC 3.6.3.17), no gene assigned.
- D-Galactose [periplasm] <-> D-Galactose [cytosol]. Galactose Transport (Uniport), periplasmatic, no gene assigned.
- D-Galactose [periplasm] + 2 H+ [periplasm] -> D-Galactose [cytosol] + 2 H+ [cytosol]. D-Galactose Transport via Proton Symport, periplasmatic, no gene assigned.
- D-Glucosamine [extracellular space] <-> D-Glucosamine [periplasm]. D-Glucosamine diffusion extracellular to periplasm, no gene assigned.
- D-Glucosamine [periplasm] + Phosphoenolpyruvate [cytosol] -> D-Glucosamine 6-phosphate [cytosol] + Pyruvate [cytosol]. D-glucosamine transport via PEP:Pyr PTS, periplasmatic, no gene assigned.
- gamma-butyrobetaine [cytosol] -> gamma-butyrobetaine [periplasm]. gamma-butyrobetaine transport, periplasmatic, no gene assigned.
- glucuronide-conjugate of 3-methoxy-acetaminophen [extracellular space] <-> glucuronide-conjugate of 3-methoxy-acetaminophen [periplasm]. glucuronide-conjugate of 3-methoxy-acetaminophen diffusion extracellular to periplasm, no gene assigned.
- glucuronide-conjugate of 3-methoxy-acetaminophen [periplasm] + H+ [periplasm] -> glucuronide-conjugate of 3-methoxy-acetaminophen [cytosol] + H+ [cytosol]. Glucuronate transport in via proton symport glucuronide-conjugate of 3-methoxy-acetaminophen, periplasmatic, no gene assigned.
- D-gluconate [extracellular space] <-> D-gluconate [periplasm]. D-gluconate diffusion extracellular to periplasm, no gene assigned.
- D-gluconate [periplasm] + H+ [periplasm] <-> D-gluconate [cytosol] + H+ [cytosol]. D-gluconate transport via proton symport, reversible, periplasmatic, no gene assigned.
- D-glucarate(2-) [extracellular space] <-> D-glucarate(2-) [periplasm]. D-glucarate(2-) diffusion extracellular to periplasm, no gene assigned.
- D-glucarate(2-) [periplasm] + H+ [periplasm] <-> D-glucarate(2-) [cytosol] + H+ [cytosol]. glucarate transport in via proton symport, periplasmatic, no gene assigned.
- D-glucuronate [extracellular space] <-> D-glucuronate [periplasm]. D-glucuronate diffusion extracellular to periplasm, no gene assigned.
- D-glucuronate [periplasm] + H+ [periplasm] <-> D-glucuronate [cytosol] + H+ [cytosol]. glucuronate transport in via proton symport, periplasmatic, no gene assigned.
- D-glucose [extracellular space] <-> D-glucose [periplasm]. D-glucose diffusion extracellular to periplasm, no gene assigned.
- ATP [cytosol] + D-glucose [periplasm] + H2O [cytosol] -> ADP [cytosol] + D-glucose [cytosol] + H+ [cytosol] + phosphate [cytosol]. D-glucose transport via ABC system, periplasmatic (EC 3.6.3.17), no gene assigned.
- D-glucose [periplasm] + Phosphoenolpyruvate [cytosol] -> D-Glucose 6-phosphate [cytosol] + Pyruvate [cytosol]. D-glucose transport via PEP:Pyr PTS, periplasmatic, no gene assigned.
- D-glucose [periplasm] + H+ [periplasm] -> D-glucose [cytosol] + H+ [cytosol]. D-glucose transport in via proton symport, periplasmatic, no gene assigned.
- L-glutamine [extracellular space] <-> L-glutamine [periplasm]. L-glutamine diffusion extracellular to periplasm, no gene assigned.
- ATP [cytosol] + L-glutamine [periplasm] + H2O [cytosol] -> ADP [cytosol] + L-glutamine [cytosol] + H+ [cytosol] + phosphate [cytosol]. L-glutamine transport via ABC system, periplasmatic (EC 3.6.3.21), no gene assigned.
- L-glutamine [periplasm] + H+ [periplasm] <-> L-glutamine [cytosol] + H+ [cytosol]. L-glutamine reversible transport via proton symport, periplasmatic, no gene assigned.
- Galantamine Glucuronide [extracellular space] <-> Galantamine Glucuronide [periplasm]. Galantamine Glucuronide diffusion extracellular to periplasm, no gene assigned.
- Galantamine Glucuronide [periplasm] + H+ [periplasm] -> Galantamine Glucuronide [cytosol] + H+ [cytosol]. Glucuronate transport in via proton symport Galantamine Glucuronide, periplasmatic, no gene assigned.
- Galantamine [cytosol] -> Galantamine [periplasm]. beta-glucuronidase reaction product export Galantamine, periplasmatic, no gene assigned.
- Galantamine [extracellular space] <-> Galantamine [periplasm]. Galantamine diffusion extracellular to periplasm, no gene assigned.
- L-glutamate [extracellular space] <-> L-glutamate [periplasm]. L-glutamate diffusion extracellular to periplasm, no gene assigned.
- ATP [cytosol] + L-glutamate [periplasm] + H2O [cytosol] -> ADP [cytosol] + L-glutamate [cytosol] + H+ [cytosol] + phosphate [cytosol]. L-glutamate transport via ABC system, periplasmatic (EC 3.6.3.21), no gene assigned.
- L-glutamate [periplasm] + H+ [periplasm] -> L-glutamate [cytosol] + H+ [cytosol]. L-glutamate transport in via proton symport, periplasmatic, no gene assigned.
- L-glutamate [periplasm] + Sodium [periplasm] -> L-glutamate [cytosol] + Sodium [cytosol]. Major Facilitator (Mfs) Tcdb:2.A.18.6.3, periplasmatic, no gene assigned.
- Glycyl-L-asparagine [extracellular space] <-> Glycyl-L-asparagine [periplasm]. Glycyl-L-asparagine diffusion extracellular to periplasm, no gene assigned.
- ATP [cytosol] + Glycyl-L-asparagine [periplasm] + H2O [cytosol] -> ADP [cytosol] + Glycyl-L-asparagine [cytosol] + H+ [cytosol] + phosphate [cytosol]. Glycyl-L-asparagine transport via ABC system, periplasmatic, no gene assigned.
- Glycyl-L-aspartate [extracellular space] <-> Glycyl-L-aspartate [periplasm]. Glycyl-L-aspartate diffusion extracellular to periplasm, no gene assigned.
- ATP [cytosol] + Glycyl-L-aspartate [periplasm] + H2O [cytosol] -> ADP [cytosol] + Glycyl-L-aspartate [cytosol] + H+ [cytosol] + phosphate [cytosol]. Glycyl-L-aspartate transport via ABC system, periplasmatic, no gene assigned.

Subsystem: Transport, periplasmatic